AGORA2 Escherichia coli STEC S1191, a genome-scale metabolic model of Escherichia coli STEC S1191: subsystems with one or two reactions

Carbon fixation pathways in prokaryotes
- 3-hydroxypropanoyl-CoA(4-) <=> H2O + acryloyl-CoA(4-) in the cytosol. 3-Hydroxypropionyl-CoA hydro-lyase, encoded by BC61_RS09160 or BC61_RS02125.

Benzoate degradation
- CoA + 3-Oxoadipyl-CoA => Acetyl-CoA + Succinyl-CoA in the cytosol. 3-oxoadipyl-CoA thiolase (EC 2.3.1.174), no gene assigned.

Aminobenzoate degradation
- 4-nitrophenyl phosphate(2-) + H2O => H+ + phosphate + 4-Hydroxynitrobenzene, p-Nitrophenol in the cytosol. 4-Nitrophenyl phosphate phosphohydrolase (EC 3.1.3.1, 3.1.3.2, 3.1.3.41), encoded by BC61_RS20125.
- Benzamide + H2O => benzoate + Ammonium in the cytosol. Acylamide aminohydrolase (EC 3.5.1.4), encoded by BC61_RS20805 or BC61_RS28865.

Beta-alanine metabolism
- 4-Aminobutanal + H2O + NAD+ => 4-Aminobutanoate + 2 H+ + NADH in the cytosol. Aminobutyraldehyde Dehydrogenase (EC 1.2.1.-, 1.2.1.19, 1.2.1.3), encoded by BC61_RS13505.
- L-aspartate + H+ => beta-alanine + CO2 in the cytosol. Aspartate 1-Decarboxylase (EC 4.1.1.11, 4.1.1.15), encoded by 754090.3.476.peg.

Transport, extracellular
- Benzamide [extracellular space] <=> Benzamide [periplasm]. Benzamide diffusion extracellular to periplasm, no gene assigned.

Biosynthesis of siderophore group nonribosomal peptides
- H2O + Isochorismate => 2,3-Dihydro-2,3-dihydroxybenzoate + Pyruvate in the cytosol. isochorismatase (EC 3.3.2.1), encoded by BC61_RS19200.
- 2,3-Dihydro-2,3-dihydroxybenzoate + NAD+ <=> 2,3-Dihydroxybenzoate + H+ + NADH in the cytosol. 2,3-dihydro-2,3-dihydroxybenzoate dehydrogenase (EC 1.3.1.28), encoded by BC61_RS19195.

Nucleotide sugar metabolism
- dTTP + D-Glucose 1-phosphate + H+ => dTDP-glucose(2-) + Diphosphate in the cytosol. Glucose-1-Phosphate Thymidylyltransferase (EC 2.7.7.24), encoded by BC61_RS02405 or BC61_RS20220 or BC61_RS10630.
- dTDP-glucose(2-) => dTDP-4-dehydro-6-deoxy-alpha-D-glucose(2-) + H2O in the cytosol. DTDPglucose 4, 6-Dehydratase (EC 4.2.1.46), encoded by BC61_RS10620 or BC61_RS02410.

Heparan sulfate degradation
- H2O + Lactulose => D-Fructose + D-Galactose in the cytosol. B-galactosidase (Lactulose), encoded by 754090.3.3991_12.peg or 754090.3.693_12.peg.

tRNA Charging
- L-Glutamyl-tRNA(Glu) + H+ + NADPH => L-Glutamate 1-semialdehyde + NADP+ + tRNA (Glu) in the cytosol. glutamyl-tRNA reductase (EC 1.2.1.70), encoded by BC61_RS15005.
- ATP + L-glutamate + tRNA (Glu) => AMP + L-Glutamyl-tRNA(Glu) + Diphosphate in the cytosol. Glutamyl-tRNA synthetase (EC 6.1.1.17), encoded by BC61_RS08955.

Miscellaneous
- CO2 + H2O <=> H+ + Bicarbonate in the cytosol. Carboxylic Acid Dissociation (EC 4.2.1.1), encoded by BC61_RS21345 or BC61_RS20325.

Squalene and cholesterol synthesis
- Isopentenyl diphosphate <=> Dimethylallyl diphosphate in the cytosol. Isopentenyl-Diphosphate D-Isomerase (EC 5.3.3.2), encoded by BC61_RS06255.

Oxidative phosphorylation
- H2O + Diphosphate => H+ + 2 phosphate in the cytosol. Inorganic Diphosphatase (EC 3.6.1.1), encoded by BC61_RS22730.

Selenoamino acid metabolism
- ATP + H2O + Selenide => AMP + phosphate + Selenophosphate in the cytosol. Selenophosphate Synthase (EC 2.7.9.3), encoded by BC61_RS11995.

Naphthalene degradation
- Naphthyl-2-methyl-succinic acid + Succinyl-CoA <=> Naphthyl-2-methyl-succinyl-CoA + Succinate in the cytosol. Acetyl-CoA:acetoacetyl-CoA transferase, alpha subunit (EC 2.8.3.8) (EC 2.8.3.-), encoded by (BC61_RS12340 or BC61_RS09760) and (BC61_RS09765 or BC61_RS12340).